incomplete reductive TCA cycle in an organism or community that the file does not name
Subsystem of BY (cumbof/muODE), a genome-scale metabolic model of an organism or community that the file does not name. It holds 17 reactions and 9 genes.

- NAD + L-Malate <-> H+ + NADH + Oxaloacetate in the cytosol. (S)-malate:NAD+ oxidoreductase (EC 1.1.1.37), encoded by CM170637_1_225. KEGG R00342; MetaNetX MNXR101439.
- L-Malate <-> H2O + Fumarate in the cytosol. (S)-malate hydro-lyase (fumarate-forming) (EC 4.2.1.2), encoded by CM170637_1_2027. KEGG R01082; MetaNetX MNXR99705.
- Fumarate + Menaquinol 8 -> Succinate + Menaquinone 8 in the cytosol. fumarate reductase (EC 1.3.5.1), encoded by CM170637_1_1173.
- ATP + CoA + Succinate <-> Phosphate + ADP + Succinyl-CoA in the cytosol. Succinate:CoA ligase (ADP-forming) (EC 6.2.1.5), encoded by CM170637_1_3155 and CM170637_1_3156. KEGG R00405; MetaNetX MNXR104635.
- H+ + CO2 + Succinyl-CoA + 2 Reducedferredoxin <-> 2-Oxoglutarate + CoA + 2 Oxidizedferredoxin in the cytosol. 2-oxoglutarate synthase (EC 1.2.7.3), encoded by CM170637_1_1497.
- H+ + CO2 + Acetyl-CoA + 2 Reducedferredoxin <-> Pyruvate + CoA + 2 Oxidizedferredoxin in the cytosol. pyruvate ferredoxin oxidoreductase (EC 1.2.7.1), no gene assigned.
- Pyruvate + ATP + H2CO3 -> Phosphate + H+ + ADP + Oxaloacetate in the cytosol. Pyruvate:carbon-dioxide ligase (ADP-forming) (EC 6.4.1.1), no gene assigned. KEGG R00344; MetaNetX MNXR102391.
- 2 H+ + Pyruvate + CoA + FMN -> CO2 + Acetyl-CoA + FMNH2 in the cytosol. PDH2 (EC 1.2.7.1), no gene assigned.
- CoA + 2-Oxobutyrate + 2 Oxidizedferredoxin -> H+ + CO2 + Propionyl-CoA + 2 Reducedferredoxin in the cytosol. 2-oxobutanoate:ferredoxin 2-oxidoreductase (CoA-propionylating) (EC 1.2.7.1), encoded by CM170637_1_4351 and CM170637_1_4353 and CM170637_1_4354.
- Succinate + Ubiquinone-8 -> Fumarate + Ubiquinol-8 in the cytosol. fumarate reductase complex (i.e. FRD, involved in anaerobic respiration, repressed in aerobic respiration) (EC 1.3.5.1), encoded by CM170637_1_1173.
- Fumarate + 2-Demethylmenaquinol 8 -> Succinate + 2-Demethylmenaquinone 8 in the cytosol. fumarate reductase (EC 1.3.5.1), encoded by CM170637_1_1173.
- Succinate + Ubiquinone-6 -> Fumarate + Ubiquinol-6 in the cytosol. Succinic dehydrogenase (EC 1.3.5.1), encoded by CM170637_1_1173.
- Fumarate + Menaquinol6 -> Succinate + Menaquinone6 in the cytosol. fumarate reductase (EC 1.3.5.1), encoded by CM170637_1_1173.
- Fumarate [cytosol] + mql7 [extracellular space] <-> Succinate [cytosol] + Menaquinone 7 [extracellular space]. succinate dehydrogenase (menaquinol 7:0 proton) (EC 1.3.5.1), encoded by CM170637_1_1173.
- Fumarate [cytosol] + methymenaquinol 7 [extracellular space] -> Succinate [cytosol] + methylmenaquinone 7 [extracellular space]. succinate dehydrogenase (methylmenaquinol 7: 0proton) (EC 1.3.5.1), encoded by CM170637_1_1173.
- H+ + ATP + CoA + Itaconate <-> Phosphate + ADP + Itaconyl-CoA in the cytosol. Itaconate:CoA ligase (ADP-forming) (EC 6.2.1.5), encoded by CM170637_1_3155 and CM170637_1_3156. KEGG R02404; MetaNetX MNXR100884.
- NAD + 3-(3,5-Diiodo-4-hydroxyphenyl)lactate <-> H+ + NADH + 3,5-Diiodo-4-hydroxyphenylpyruvate in the cytosol. 3-(3,5-Diiodo-4-hydroxyphenyl)lactate:NAD+ oxidoreductase (EC 1.1.1.37), encoded by CM170637_1_225. KEGG R03431; MetaNetX MNXR108165.

Genes: CM170637_1_225, CM170637_1_3155, CM170637_1_3156, CM170637_1_2027, CM170637_1_4351, CM170637_1_4353, CM170637_1_4354, CM170637_1_1173, CM170637_1_1497